Gut microbiome atlas model msp_0772: Ascorbate and aldarate metabolism
Organism: Clostridiales bacterium 1 7 47FAA  & VE202-28 (metagenomic species pangenome msp_0772)
6 reactions.
The model file names no subsystems; reactions are grouped by the subsystem or pathway that their identifiers have in BiGG, VMH, KEGG or MetaCyc, so a group may be only a fragment of its pathway.

1. D-Glucuronolactone:NAD+ oxidoreductase, EC 1.2.1.3
   2 H2O + NAD + Glucurone -> NADH + 3 H+ + D-Glucarate  (cytosol)

2. D-Glucarate hydro-lyase, EC 4.2.1.40
   D-Glucarate -> H2O + 5-Dehydro-4-deoxy-D-glucarate  (cytosol)

3. D-glucarate hydro-lyase, EC 4.2.1.40
   D-Glucarate -> H2O + 2-Dehydro-3-deoxy-D-glucarate  (cytosol)

4. D-galactarate hydro-lyase, EC 4.2.1.42
   D-Mucic acid -> H2O + 5-Dehydro-4-deoxy-D-glucarate  (cytosol)

5. rxn07486, EC 2.7.1.69
   L-Ascorbate + H+ + Protein N-pros-phosphohistidine -> Protein histidine + L-Ascorbate 6-phosphate  (cytosol)

6. rxn07489, EC 3.1.3.-
   H2O + L-Galactose 1-phosphate -> Phosphate + H+ + L-Galactose  (cytosol)